AGORA2 Escherichia coli MP021552 8: Alanine and aspartate metabolism
Organism: Escherichia coli MP021552 8
12 reactions and 17 genes.

reaction | equation | compartment | EC | gene rule | PMID
Alanine Racemase | L-alanine <=> D-alanine | cytosol | 5.1.1.1 | 1116133.3.1391.peg or 1116133.3.4665.peg | -
D-alanine--D-alanine ligase (EC 6.3.2.4) | 2 D-alanine + ATP => ADP + D-Alanyl-D-alanine + H+ + phosphate | cytosol | 6.3.2.4 | - | -
D-Amino acid dehydrogenase | D-alanine + FAD + H2O => FADH2 + Ammonium + Pyruvate | cytosol | 1.4.99.1 | WP_001266908.1 or ECMP0215528_RS06885 | -
N-Acetyl-L-Aspartate Amidohydrolase | N-acetyl-L-aspartate(2-) + H2O => Acetate + L-aspartate | cytosol | 3.5.1.15 | ECMP0215528_RS10165 | -
Argininosuccinate Synthase | L-aspartate + ATP + L-citrulline => AMP + N(omega)-(L-Arginino)succinate + H+ + Diphosphate | cytosol | 6.3.4.5 | 1116133.3.3664_23.peg | -
Argininosuccinate Lyase | N(omega)-(L-Arginino)succinate <=> L-arginine + Fumarate | cytosol | 4.3.2.1 | 1116133.3.1331_25.peg or 1116133.3.4542_26.peg | -
Asparagine Synthase (Glutamine-Hydrolysing) | L-aspartate + ATP + L-glutamine + H2O => AMP + L-asparagine + L-glutamate + H+ + Diphosphate | cytosol | 6.3.5.4 | 1116133.3.716_11.peg | -
L Aspartate ammonia ligase ADP forming | L-aspartate + ATP + Ammonium <=> ADP + L-asparagine + H+ + phosphate | cytosol | - | ECMP0215528_RS17070 | -
L-Asparagine Amidohydrolase / Cyanoamino Acid Metabolism / Nitrogen Metabolism Ec:3.5.1.1 Ec:3.5.1.38 | L-asparagine + H2O => L-aspartate + Ammonium | cytosol | 3.5.1.38 | 1116133.3.2052_16.peg or 1116133.3.3422_15.peg | -
asparagine synthetase | L-aspartate + ATP + Ammonium => AMP + L-asparagine + H+ + Diphosphate | cytosol | 6.3.1.1 | 1116133.3.4287.peg | -
L-aspartase | L-aspartate => Fumarate + Ammonium | cytosol | 4.3.1.1 | ECMP0215528_RS23600 or WP_000069437.1 | -
Aspartate Transaminase | 2-Oxoglutarate + L-aspartate <=> L-glutamate + Oxaloacetate | cytosol | 2.6.1.1 | 1116133.3.1085.peg or 1116133.3.5171.peg | -

Genes: 1116133.3.1391.peg, 1116133.3.4665.peg, 1116133.3.1331_25.peg, 1116133.3.4542_26.peg, 1116133.3.3664_23.peg, 1116133.3.716_11.peg, 1116133.3.4287.peg, ECMP0215528_RS17070, ECMP0215528_RS23600, WP_000069437.1, 1116133.3.1085.peg, 1116133.3.5171.peg, WP_001266908.1, ECMP0215528_RS06885, ECMP0215528_RS10165, 1116133.3.2052_16.peg, 1116133.3.3422_15.peg